Pathway: Viral life cycle - HIV-1 - Acinetobacter baumannii AC29
KEGG pathway abw03250
Organism: Acinetobacter baumannii AC29 (Prokaryotes > Bacteria > other Gammaproteobacteria > Acinetobacter)
The steps and any description are KEGG's general ones. This genome's genes are matched to them by orthology.
Class: Genetic Information Processing > Information processing in viruses

[Genes]
* BL01_14840: peptidylprolyl isomerase [K03767; EC 5.2.1.8]
